A KEGG organism pathway
Organism: Natrarchaeobaculum sulfurireducens AArc1 (Prokaryotes > Archaea > Methanobacteriota > Natrarchaeobaculum)
Derived from the reference map by orthology, which does not show that the pathway is active here.

Reactions:
  L-Aspartate => 4-Phospho-L-aspartate. ATP + L-Aspartate <=> ADP + 4-Phospho-L-aspartate (R00480, EC 2.7.2.4). Catalysed by aspartate kinase: AArc1_0006.
  Pyruvate + L-Aspartate 4-semialdehyde => (2S,4S)-4-Hydroxy-2,3,4,5-tetrahydrodipicolinate. L-Aspartate 4-semialdehyde + Pyruvate <=> (2S,4S)-4-Hydroxy-2,3,4,5-tetrahydrodipicolinate + H2O (R10147, EC 4.3.3.7). Catalysed by 4-hydroxy-tetrahydrodipicolinate synthase: AArc1_0729, AArc1_2996.
  (2S,4S)-4-Hydroxy-2,3,4,5-tetrahydrodipicolinate => 2,3,4,5-Tetrahydrodipicolinate. 2,3,4,5-Tetrahydrodipicolinate + NAD+ + H2O <=> (2S,4S)-4-Hydroxy-2,3,4,5-tetrahydrodipicolinate + NADH + H+ (R04198, EC 1.17.1.8). Catalysed by 4-hydroxy-tetrahydrodipicolinate reductase: AArc1_2995.
  (2S,4S)-4-Hydroxy-2,3,4,5-tetrahydrodipicolinate => 2,3,4,5-Tetrahydrodipicolinate. 2,3,4,5-Tetrahydrodipicolinate + NADP+ + H2O <=> (2S,4S)-4-Hydroxy-2,3,4,5-tetrahydrodipicolinate + NADPH + H+ (R04199, EC 1.17.1.8). Catalysed by 4-hydroxy-tetrahydrodipicolinate reductase: AArc1_2995.

Other genes on the map:
  AArc1_1727: Aspartate-semialdehyde dehydrogenase [K00133; EC 1.2.1.11]

Name of this pathway: Monobactam biosynthesis - Natrarchaeobaculum sulfurireducens AArc1
KEGG pathway nan00261
Class: Metabolism > Biosynthesis of other secondary metabolites
